Primary bile acid biosynthesis in an organism or community that the file does not name
Subsystem of XR_BR (itsamit/BovineGut), a genome-scale metabolic model of an organism or community that the file does not name. It holds 6 reactions and 8 genes.
The model file names no subsystems; reactions are grouped by the subsystem or pathway that their identifiers have in BiGG, VMH, KEGG or MetaCyc, so a group may be only a fragment of its pathway.

reaction | equation | compartment | EC | gene rule | PMID
chenodeoxycholoyltaurine amidohydrolase | Taurochenodeoxycholate + H2O ⇌ Taurine + Chenodiol | c0pr | 3.5.1.24, 3.5.1.74 | fig|6666666.670881.peg.1656 or fig|6666666.670881.peg.1354 or fig|6666666.670881.peg.109 or fig|6666666.670881.peg.1193 or fig|6666666.670881.peg.2544 or fig|6666666.670881.peg.946 or fig|6666666.670881.peg.1944 | -
Taurocholate amidohydrolase | Taurocholate + H2O ⇌ Taurine + Cholate | c0pr | 3.5.1.24 | fig|6666666.670881.peg.1656 or fig|6666666.670881.peg.109 or fig|6666666.670881.peg.1354 or fig|6666666.670881.peg.1193 or fig|6666666.670881.peg.2544 or fig|6666666.670881.peg.946 or fig|6666666.670881.peg.1944 | -
Glycocholate amidohydrolase | Glycocholate + H2O ⇌ Cholate + Glycine | c0pr | 3.5.1.24 | fig|6666666.670881.peg.946 or fig|6666666.670881.peg.1944 or fig|6666666.670881.peg.1656 or fig|6666666.670881.peg.109 or fig|6666666.670881.peg.1354 or fig|6666666.670881.peg.1193 or fig|6666666.670881.peg.2544 | -
Glycochenodeoxycholate amidohydrolase | Glycochenodeoxycholate + H2O ⇌ Glycine + Chenodiol | c0pr | 3.5.1.24 | fig|6666666.670881.peg.2544 or fig|6666666.670881.peg.1193 or fig|6666666.670881.peg.1354 or fig|6666666.670881.peg.109 or fig|6666666.670881.peg.1656 or fig|6666666.670881.peg.1944 or fig|6666666.670881.peg.946 | -
3alpha 7alpha 12alpha trihydroxy 5beta cholanoyl CoA propanoyl CoA C acyltransferase | Choloyl-CoA + Propionyl-CoA ⇌ 3alpha,7alpha,12alpha-Trihydroxy-5beta-24-oxocholestanoyl-CoA + CoA | c0pr | 2.3.1.176 | fig|6666666.670881.peg.93 | -
Propanoyl-CoA:acetyl-CoA C-acyltransferase | Chenodeoxycholoyl-CoA + Propionyl-CoA ⇌ 3alpha,7alpha-Dihydroxy-5beta-24-oxocholestanoyl-CoA + CoA | c0pr | 2.3.1.176 | fig|6666666.670881.peg.93 | -

Genes: fig|6666666.670881.peg.1656, fig|6666666.670881.peg.1354, fig|6666666.670881.peg.109, fig|6666666.670881.peg.1193, fig|6666666.670881.peg.2544, fig|6666666.670881.peg.946, fig|6666666.670881.peg.1944, fig|6666666.670881.peg.93